One subsystem of Path2Models BMID000000140315, a genome-scale metabolic model of Buchnera aphidicola subsp. Acyrthosiphon pisum (strain JF98): 33 reactions and 36 genes.
The model assigns no subsystems; reactions are grouped by the KEGG pathway of their KEGG reaction, so a group may be only a fragment of its pathway. Arrows are two-way because the pipeline did not curate directions.

reaction | equation | compartment | EC | gene rule | PMID
(S)-dihydroorotate:fumarate oxidoreductase | orotate + succinate(2-) <-> (S)-dihydroorotate + fumarate(2-) | intracellular | 1.3.98.1 | CWU_02350 | -
(S)-dihydroorotate amidohydrolase | H2O + (S)-dihydroorotate <-> H(+) + N-carbamoyl-L-aspartate(2-) | intracellular | 3.5.2.3 | CWU_02175 or MetaCyc_BU334_MONOMER | -
carbamoyl-phosphate:L-aspartate carbamoyltransferase | H(+) + N-carbamoyl-L-aspartate(2-) + phosphate <-> carbamoyl phosphate(2-) + L-aspartate(1-) | intracellular | 2.1.3.2 | CWU_02420 or CWU_02425 or MetaCyc_BU369_MONOMER or MetaCyc_BU370_MONOMER | -
hydrogen-carbonate:L-glutamine amido-ligase (ADP-forming, carbamate-phosphorylating) | H2O + 2 ATP + L-glutamine zwitterion + bicarbonate <-> 2 H(+) + carbamoyl phosphate(2-) + 2 ADP + L-glutamate + phosphate | intracellular | 6.3.5.5 | MetaCyc_BU144_MONOMER or MetaCyc_BU145_MONOMER | -
UTP:L-glutamine amido-ligase (ADP-forming) | 2 H(+) + CTP(3-) + ADP + L-glutamate + phosphate <-> UTP (3-) + H2O + ATP + L-glutamine zwitterion | intracellular | 6.3.4.2 | CWU_02685 or MetaCyc_BU416_MONOMER | -
UTP:RNA uridylyltransferase | diphosphate(3-) + A 3'-phosphopolynucleotide <-> UTP (3-) + A 3'-phosphopolynucleotide | intracellular | 2.7.7.48, 2.7.7.52, 2.7.7.6 | CWU_03265 | -
CTP:RNA cytidylyltransferase (DNA-directed) | A 3'-phosphopolynucleotide + CTP(3-) <-> diphosphate(3-) + A 3'-phosphopolynucleotide | intracellular | 2.7.7.48, 2.7.7.6 | CWU_03265 | -
Orotidine-5'-phosphate:diphosphate phospho-alpha-D-ribosyl-transferase | orotate + 5-phosphoribosyl diphosphate <-> diphosphate(3-) + orotidine 5'-phosphate(3-) | intracellular | 2.4.2.10 | CWU_03600 or MetaCyc_BU559_MONOMER | -
orotidine-5'-phosphate carboxy-lyase (UMP-forming) | H(+) + orotidine 5'-phosphate(3-) <-> CO(2) + UMP(2-) | intracellular | 4.1.1.23 | CWU_01770 or MetaCyc_BU270_MONOMER | -
ATP:UMP phosphotransferase | UDP + ADP <-> ATP + UMP(2-) | intracellular | 2.7.4.14, 2.7.4.22, 2.7.4.25, 2.7.4.4 | CWU_02005 | -
Deoxycytidine triphosphate:DNA deoxynucleotidyltransferase (DNA-directed) | diphosphate(3-) + DNA <-> dCTP(3-) + DNA | intracellular | 2.7.7.7 | CWU_00055 or CWU_01640 or CWU_02300 or CWU_02800 or CWU_03165 | -
dCTP aminohydrolase | H(+) + H2O + dCTP(3-) <-> NH4(+) + dUTP(3-) | intracellular | 3.5.4.13, 3.5.4.14 | CWU_00675 or MetaCyc_BU108_MONOMER | -
dUTP nucleotidohydrolase | H2O + dUTP(3-) <-> H(+) + diphosphate(3-) + dUMP | intracellular | 3.6.1.19, 3.6.1.23 | CWU_03605 or MetaCyc_BU560_MONOMER | -
ATP:dUMP phosphotransferase | dUDP + ADP <-> dUMP + ATP | intracellular | 2.7.4.14, 2.7.4.22, 2.7.4.25, 2.7.4.4, 2.7.4.9, 2.7.4.- | CWU_02295 | -
5,10-Methylenetetrahydrofolate:dUMP C-methyltransferase | (6R)-5,10-methylenetetrahydrofolate + dUMP <-> dTMP + dihydrofolate(2-) | intracellular | 2.1.1.45 | CWU_02860 or MetaCyc_BU440_MONOMER | -
ATP:dTMP phosphotransferase | dTDP + ADP <-> dTMP + ATP | intracellular | 2.7.4.12, 2.7.4.9 | CWU_02295 or MetaCyc_BU353_MONOMER | -
deoxythymidine triphosphate:DNA deoxynucleotidyltransferase (DNA-directed) | diphosphate(3-) + DNA <-> dTTP(3-) + DNA | intracellular | 2.7.7.7 | CWU_00055 or CWU_01640 or CWU_02300 or CWU_02800 or CWU_03165 | -
ATP:dTDP phosphotransferase | H(+) + dTDP + ATP <-> dTTP(3-) + ADP | intracellular | 2.7.4.6 | MetaCyc_BU484_MONOMER | -
ATP:dUDP phosphotransferase | H(+) + ATP + dUDP <-> dUTP(3-) + ADP | intracellular | 2.7.4.6 | MetaCyc_BU484_MONOMER | -
CTP aminohydrolase | H(+) + H2O + CTP(3-) <-> UTP (3-) + NH4(+) | intracellular | 3.5.4.13 | CWU_00675 | -
UTP:ammonia ligase (ADP-forming) | 2 H(+) + CTP(3-) + ADP + phosphate <-> UTP (3-) + NH4(+) + ATP | intracellular | 6.3.4.2 | CWU_02685 | -
ATP:UDP phosphotransferase | H(+) + UDP + ATP <-> UTP (3-) + ADP | intracellular | 2.7.4.6 | MetaCyc_BU484_MONOMER | -
ATP:dCDP phosphotransferase | H(+) + ATP + dCDP <-> dCTP(3-) + ADP | intracellular | 2.7.4.6 | MetaCyc_BU484_MONOMER | -
(S)-dihydroorotate:quinone oxidoreductase | orotate + a quinol <-> a quinone + (S)-dihydroorotate | intracellular | 1.3.5.2 | CWU_02350 | -
(S)-dihydroorotate:NAD+ oxidoreductase | H(+) + NADH(2-) + orotate <-> (S)-dihydroorotate + NAD(+) | intracellular | 1.3.1.14, 1.3.3.2, 1.3.99.11 | CWU_02350 | -
ATP:CMP phosphotransferase | CDP + ADP <-> ATP + CMP | intracellular | 2.7.4.14, 2.7.4.25, 2.7.4.3 | CWU_02005 | -
deoxyuridine:orthophosphate 2-deoxy-D-ribosyltransferase | 2'-deoxyuridine + phosphate <-> uracil + 2-deoxy-alpha-D-ribose 1-phosphate(2-) | intracellular | 2.4.2.1, 2.4.2.2, 2.4.2.23, 2.4.2.4 | CWU_03500 | -
ATP:CDP phosphotransferase | H(+) + CDP + ATP <-> CTP(3-) + ADP | intracellular | 2.7.4.3, 2.7.4.6 | MetaCyc_BU484_MONOMER | -
2'-Deoxyuridine 5'-diphosphate:oxidized-thioredoxin 2'-oxidoreductase | thioredoxin + UDP <-> thioredoxin disulfide + H2O + dUDP | intracellular | 1.17.4.1 | CWU_01155 or MetaCyc_BU178_MONOMER or MetaCyc_BU179_MONOMER | -
2'-Deoxycytidine diphosphate:oxidized-thioredoxin 2'-oxidoreductase | thioredoxin + CDP <-> thioredoxin disulfide + H2O + dCDP | intracellular | 1.17.4.1 | CWU_01155 or MetaCyc_BU178_MONOMER or MetaCyc_BU179_MONOMER | -
ATP:dCMP phosphotransferase | dCDP + ADP <-> dCMP(2-) + ATP | intracellular | 2.7.4.14, 2.7.4.25, 2.7.4.- | CWU_02005 | -
dCDP nucleotidohydrolase | H2O + dCDP <-> H(+) + dCMP(2-) + phosphate | intracellular | 3.6.1.12, 3.6.1.15, 3.6.1.19, 3.6.1.6, 3.6.1.9 | CWU_02005 | -
NADPH:oxidized-thioredoxin oxidoreductase | H(+) + thioredoxin disulfide + NADPH <-> thioredoxin + NADP(+) | intracellular | 1.6.4.5, 1.8.1.9 | MetaCyc_BU314_MONOMER | -

Genes: CWU_01155, MetaCyc_BU178_MONOMER, MetaCyc_BU179_MONOMER, CWU_02420, CWU_02425, MetaCyc_BU369_MONOMER, MetaCyc_BU370_MONOMER, CWU_02175, MetaCyc_BU334_MONOMER, CWU_02350, CWU_03600, MetaCyc_BU559_MONOMER, CWU_03265, CWU_02005, CWU_00675, CWU_02685, MetaCyc_BU416_MONOMER, MetaCyc_BU108_MONOMER, CWU_00055, CWU_01640, CWU_02300, CWU_02800, CWU_03165, CWU_03605, MetaCyc_BU560_MONOMER, CWU_02295, CWU_03500, CWU_02860, MetaCyc_BU440_MONOMER, MetaCyc_BU353_MONOMER, CWU_01770, MetaCyc_BU270_MONOMER, MetaCyc_BU314_MONOMER, MetaCyc_BU484_MONOMER, MetaCyc_BU144_MONOMER, MetaCyc_BU145_MONOMER

Subsystem: Pyrimidine metabolism